A KEGG organism pathway
Organism: Mycobacterium sp. MS1601 (Prokaryotes > Bacteria > Actinomycetota > Mycobacterium)
Genes are placed on KEGG's reference pathway by orthology. The organism may not use every step.
Only part of this genome's gene assignments is listed here.

Genes
BVC93_16910: serine/threonine protein kinase [K14949; EC 2.7.11.1]
BVC93_15770: type VII secretion protein EsxS [K14956]

Name of this pathway: Tuberculosis - Mycobacterium sp. MS1601
KEGG pathway myw05152
Class: Human Diseases > Infectious disease: bacterial
